A KEGG organism pathway
Organism: Helicobacter pylori XZ274 (Prokaryotes > Bacteria > Campylobacterota > Helicobacter)
Genes are placed on KEGG's reference pathway by orthology. The organism may not use every step.

Reactions
  Succinate + Quinone => Fumarate + Hydroquinone. Quinone + Succinate <=> Hydroquinone + Fumarate (R02164, EC 1.3.5.1). Catalysed by succinate dehydrogenase flavoprotein subunit: frdA (MWE_0266); succinate dehydrogenase iron-sulfur subunit: frdB (MWE_0265); succinate dehydrogenase subunit C: MWE_0267.
  Ubiquinone + NADH + H+ => Ubiquinol + NAD+. Ubiquinone + NADH + H+ + 4 H+ <=> Ubiquinol + NAD+ + 4 H+ (R11945, EC 7.1.1.2). Catalysed by NADH-quinone oxidoreductase subunit A: MWE_1469; NADH-quinone oxidoreductase subunit B: MWE_1470; NADH-quinone oxidoreductase subunit C: MWE_1471; NADH-quinone oxidoreductase subunit D: MWE_1472; NADH-quinone oxidoreductase subunit E: MWE_1473; NADH-quinone oxidoreductase subunit H: MWE_1477; NADH-quinone oxidoreductase subunit I: MWE_1478; NADH-quinone oxidoreductase subunit J: nuoJ (MWE_1479); NADH-quinone oxidoreductase subunit K: MWE_1480; NADH-quinone oxidoreductase subunit L: MWE_1481; NADH-quinone oxidoreductase subunit M: MWE_1482; NADH-quinone oxidoreductase subunit N: nuoN (MWE_1483).

Other genes on the map
  MWE_1766: ubiquinol cytochrome c oxidoreductase, Rieske 2Fe-2S subunit (FbcF) [K00411; EC 7.1.1.8]
  MWE_1767: ubiquinol cytochrome c oxidoreductase,cytochrome b subunit [K00412]
  MWE_1768: ubiquinol cytochrome c oxidoreductase, cytochrome c1 [K00413]
  MWE_0213: cbb3-type cytochrome c oxidase subunit I [K00404; EC 7.1.1.9]
  MWE_0214: cbb3-type cytochrome c oxidase subunit II [K00405]
  MWE_0215: cytochrome c oxidase subunit Q [K00407]
  fixP (MWE_0216): cytochrome c oxidase diheme subunit [K00406]
  cytc553 (MWE_1428): cytochrome c553 [K08738]
  MWE_1319: F0F1 ATP synthase subunit alpha [K02111; EC 7.1.2.2, 7.2.2.1]
  MWE_1317: F0F1 ATP synthase subunit beta [K02112; EC 7.1.2.2, 7.2.2.1]
  MWE_1318: F0F1 ATP synthase subunit gamma [K02115]
  MWE_1320: F0F1 ATP synthase subunit delta [K02113]
  atpC (MWE_1316): F0F1 ATP synthase subunit epsilon [K02114]
  MWE_0610: F0F1 ATP synthase subunit A [K02108]
  atpF (MWE_1321): F0F1 ATP synthase subunit B [K02109]
  MWE_1322: F0F1 ATP synthase subunit B' [K02109]
  MWE_1415: F0F1 ATP synthase subunit C [K02110]
  MWE_0889: hypothetical protein [K01507; EC 3.6.1.1]
  MWE_0893: inorganic pyrophosphatase [K01507; EC 3.6.1.1]
  MWE_0522: polyphosphate kinase [K00937; EC 2.7.4.1]

This pathway is Oxidative phosphorylation - Helicobacter pylori XZ274.
KEGG pathway hey00190
Class: Metabolism > Energy metabolism

Modules complete in this genome
  Cytochrome c oxidase, cbb3-type (M00156)
  Cytochrome bc1 complex respiratory unit (M00151)
  F-type ATPase, prokaryotes and chloroplasts (M00157)
